De Novo Triacylglycerol Biosynthesis TG(15:0/22:6(4Z,7Z,10Z,13Z,16Z,19Z)/20:4(8Z,11Z,14Z,17Z)) (SMP0168080)

Organism: Rattus norvegicus
Category: Metabolite Pathway / Metabolic
Propagated by homology from SMP0017610

Summary
A triglyceride (TG, triacylglycerol, TAG, or triacylglyceride) is an ester derived from glycerol and three fatty acids. Triglycerides are the main constituents of body fat in humans and other animals, as well as vegetable fat. They are also present in the blood to enable the bidirectional transference of adipose fat and blood glucose from the liver, and are a major component of human skin oils. (Wikipedia) De novo biosynthesis of triglycerides is also known as the phosphatidic acid pathway, and it is mainly associated with the liver and adipose tissue. All membrane-localized enzymes are coloured dark green in the image. First, dihydroxyacetone phosphate (or glycerone phosphate) from glycolysis is used by the cytosolic enzyme glycerol-3-phosphate dehydrogenase [NAD(+)] to synthesize sn-glycerol 3-phosphate. Second, the mitochondrial outer membrane enzyme glycerol-3-phosphate acyltransferase esterifies an acyl-group to the sn-1 position of sn-glycerol 3-phosphate to form 1-acyl-sn-glycerol 3-phosphate (lysophosphatidic acid or LPA). The next three steps are localized to the endoplasmic reticulum membrane. The enzyme 1-acyl-sn-glycerol-3-phosphate acyltransferase converts LPA into phosphatidic acid (1,2-diacyl-sn-glycerol 3-phosphate) by esterifying an acyl-group to the sn-2 position of the glycerol backbone. Next, magnesium-dependent phosphatidate phosphatase catalyzes the conversion of phosphatidic acid into diacylglycerol. Last, the enzyme diacylglycerol O-acyltransferase synthesizes triacylglycerol from diacylglycerol and a fatty acyl-CoA.

Reactions among these elements
1. Dihydroxyacetone phosphate + NADH => Glycerol 3-phosphate + NAD; enzyme: Glycerol-3-phosphate dehydrogenase [NAD(+)], cytoplasmic
2. Pentadecanoyl-CoA + Glycerol 3-phosphate => Coenzyme A + LysoPA(15:0/0:0); enzyme: Glycerol-3-phosphate acyltransferase (Gpat2), glycerol-3-phosphate acyltransferase
3. LysoPA(15:0/0:0) + Docosahexaenoyl-CoA => Coenzyme A + PA(15:0/22:6(4Z,7Z,10Z,13Z,16Z,19Z)); enzyme: 1-Acyl-sn-glycerol-3-phosphate acyltransferase
4. PA(15:0/22:6(4Z,7Z,10Z,13Z,16Z,19Z)) + Water => DG(15:0/22:6(4Z,7Z,10Z,13Z,16Z,19Z)/0:0) + Phosphate; enzyme: Phosphatidate phosphatase
5. DG(15:0/22:6(4Z,7Z,10Z,13Z,16Z,19Z)/0:0) + Eicosatetraenoyl-CoA => TG(15:0/22:6(4Z,7Z,10Z,13Z,16Z,19Z)/20:4(8Z,11Z,14Z,17Z)) + Coenzyme A; enzyme: Diacylglycerol O-acyltransferase

Proteins
Glycerol-3-phosphate dehydrogenase [NAD(+)], cytoplasmic (Gpd1, Q5I0F4)

Metabolites
Coenzyme A; DG(15:0/22:6(4Z,7Z,10Z,13Z,16Z,19Z)/0:0); Dihydroxyacetone phosphate; Docosahexaenoyl-CoA; Eicosatetraenoyl-CoA; Glycerol 3-phosphate; Hydrogen Ion; LysoPA(15:0/0:0); NAD; NADH; PA(15:0/22:6(4Z,7Z,10Z,13Z,16Z,19Z)); Pentadecanoyl-CoA; Phosphate; TG(15:0/22:6(4Z,7Z,10Z,13Z,16Z,19Z)/20:4(8Z,11Z,14Z,17Z)); Water

References
PMID 15057822, PMID 22673903